Glutathione metabolism in Moraxella catarrhalis BC7
Subsystem of AGORA2 Moraxella catarrhalis BC7, a genome-scale metabolic model of Moraxella catarrhalis BC7, version 2.01. It holds 5 reactions and 10 genes.
Reactions are grouped by the subsystem they have in other AGORA2 strains.

1. Alanyl Aminopeptidase (Cys-Gly), EC 3.4.11.1, 3.4.11.2, 3.4.11.23, 3.4.13.-, 3.4.13.18
   L-cysteinylglycine + H2O → L-cysteine + Glycine  (cytoplasm)
   Genes: E9S_RS01450 or E9S_RS00925 or E9S_RS07000 or E9S_RS00675

2. Gamma-Glutamylcysteine Synthetase, EC 6.3.2.2
   ATP + L-cysteine + L-glutamate → ADP + gamma-L-Glutamyl-L-cysteine + H+ + phosphate  (cytoplasm)
   Genes: WP_036331983.1 or E9S_RS06635

3. Glutathione Synthetase, EC 6.3.2.3
   ATP + gamma-L-Glutamyl-L-cysteine + Glycine → ADP + Reduced glutathione + H+ + phosphate  (cytoplasm)
   Genes: E9S_RS08755

4. glutathione disulfide reductase, EC 1.8.1.7
   2 Reduced glutathione + NADP+ ⇌ Oxidized glutathione + H+ + NADPH  (cytoplasm)
   Genes: E9S_RS08680

5. trypanothione:hydroperoxide oxidoreductase
   N1,N8-Bis(glutathionyl)spermidine + Hydroperoxide ⇌ H2O + ROH + Trypanothione disulfide  (cytoplasm)
   Genes: DQN50_RS05130 [WP_003657947.1] or ahpC [WP_003656441.1]

Genes: E9S_RS01450, E9S_RS00925, E9S_RS07000, E9S_RS00675, WP_036331983.1, E9S_RS06635, E9S_RS08680, E9S_RS08755, DQN50_RS05130, ahpC